Threonine and Lysine Metabolism in Shigella sonnei Ss046 (genome 300269.12)
Subsystem of BiGGr 300269_12, a genome-scale metabolic model of Shigella sonnei Ss046 (genome 300269.12). It holds 19 reactions and 25 genes.
The model file names no subsystems; reactions are grouped by the subsystem or pathway that their identifiers have in BiGG, VMH, KEGG or MetaCyc, so a group may be only a fragment of its pathway.

- H2O + N-(3-carboxylatopropionyl)-LL-2,6-diaminopimelate(2-) -> (2S,6S)-2,6-diaminopimelic acid dizwitterion + succinate(2-) in the cytosol. succinyl-diaminopimelate desuccinylase (EC 3.5.1.18), encoded by JJOIKOHH_02791. Rhea 22608.
- (2S,6S)-2,6-diaminopimelic acid dizwitterion <-> meso-2,6-diaminopimelic acid dizwitterion in the cytosol. diaminopimelate epimerase (EC 5.1.1.7), encoded by JJOIKOHH_04332. Rhea 15393.
- meso-2,6-diaminopimelic acid dizwitterion + hydron -> CO2 + L-lysinium(1+) in the cytosol. diaminopimelate decarboxylase (EC 4.1.1.20), encoded by JJOIKOHH_03267. Rhea 15101.
- L-lysinium(1+) <-> (3S)-3,6-diammoniohexanoate in the cytosol. lysine 2,3-aminomutase (EC 5.4.3.2), encoded by JJOIKOHH_04723. Rhea 19177.
- hydron + L-lysinium(1+) -> cadaverine(2+) + CO2 in the cytosol. lysine decarboxylase (EC 4.1.1.18), encoded by JJOIKOHH_00211 or JJOIKOHH_04701. Rhea 22352.
- ATP(4-) + L-homoserine -> ADP(3-) + hydron + O-phosphonato-L-homoserine(2-) in the cytosol. homoserine kinase (EC 2.7.1.39), encoded by JJOIKOHH_00002. Rhea 13985.
- L-aspartate(1-) + ATP(4-) <-> 4-phosphonato-L-aspartic acid(2-) + ADP(3-) in the cytosol. aspartate kinase (EC 2.7.2.4), encoded by JJOIKOHH_00001 or JJOIKOHH_04484 or JJOIKOHH_04579. Rhea 23776.
- L-aspartic acid 4-semialdehyde + NADP(3-) + phosphate <-> 4-phosphonato-L-aspartic acid(2-) + hydron + NADPH(4-) in the cytosol. aspartate-semialdehyde dehydrogenase (EC 1.2.1.11), encoded by JJOIKOHH_03991. Rhea 24284.
- (S)-2,3-dihydrodipicolinate(2-) + hydron + NADPH(4-) -> NADP(3-) + (S)-2,3,4,5-tetrahydrodipicolinate(2-) in the cytosol. dihydrodipicolinate reductase (NADPH) (EC 1.3.1.26), encoded by JJOIKOHH_00038.
- L-homoserine + NADP(3-) <-> L-aspartic acid 4-semialdehyde + hydron + NADPH(4-) in the cytosol. homoserine dehydrogenase (NADPH) (EC 1.1.1.3), encoded by JJOIKOHH_04484 or JJOIKOHH_00001. Rhea 15761.
- L-aspartic acid 4-semialdehyde + pyruvate -> (S)-2,3-dihydrodipicolinate(2-) + 2 H2O + hydron in the cytosol. dihydrodipicolinate synthase, encoded by JJOIKOHH_02799. Rhea 14845.
- L-allothreonine zwitterion + NADP(3-) <-> L-2-amino-3-oxobutanoic acid + hydron + NADPH(4-) in the cytosol. L-allo-threonine dehydrogenase (EC 1.1.1.381), encoded by JJOIKOHH_01715. Rhea 30055.
- L-2-amino-3-oxobutanoic acid + hydron -> ammonioacetone + CO2 in the cytosol. L-2-amino-3-oxobutanoate decarboxylation (spontaneous) (EC 1.1.1.381), spontaneous (no gene). Rhea 25653.
- ammonioacetone + hydron + NADH(2-) <-> (2R)-2-hydroxypropylammonium + NAD(1-) in the cytosol. aminopropanol dehydrogenase reversible (EC 1.1.1.75, 2.3.1.37), encoded by JJOIKOHH_04489. Rhea 16517.
- H2O + succinyl-CoA(5-) + (S)-2,3,4,5-tetrahydrodipicolinate(2-) -> coenzyme A(4-) + L-2-succinylamino-6-oxoheptanedioate(3-) in the cytosol. tetrahydrodipicolinate succinylase (EC 2.3.1.117), encoded by JJOIKOHH_00189. Rhea 17325.
- 2-oxoglutarate(2-) + N-(3-carboxylatopropionyl)-LL-2,6-diaminopimelate(2-) <-> L-glutamate(1-) + L-2-succinylamino-6-oxoheptanedioate(3-) in the cytosol. succinyldiaminopimelate transaminase (EC 2.6.1.17), encoded by JJOIKOHH_03790 or JJOIKOHH_01991 or JJOIKOHH_01518 or JJOIKOHH_03063 or JJOIKOHH_00971. Rhea 11960.
- H2O + O-phosphonato-L-threonine(2-) -> phosphate + L-threonine zwitterion in the periplasm. phospho-L-threonine phosphatase (periplasmic) (EC 3.1.3), encoded by JJOIKOHH_04617 or JJOIKOHH_00377. Rhea 30579.
- L-allothreonine zwitterion -> acetaldehyde + glycine in the cytosol. L-allo-Threonine Aldolase, encoded by JJOIKOHH_02880 or JJOIKOHH_00910. Rhea 26209.
- L-threonine zwitterion -> acetaldehyde + glycine in the cytosol. Threonine aldolase (EC 4.1.2.48, 4.1.2.5), encoded by JJOIKOHH_02880 or JJOIKOHH_00910. Rhea 19625.

Genes: JJOIKOHH_04723, JJOIKOHH_02791, JJOIKOHH_04332, JJOIKOHH_00038, JJOIKOHH_00002, JJOIKOHH_03790, JJOIKOHH_01991, JJOIKOHH_01518, JJOIKOHH_03063, JJOIKOHH_00971, JJOIKOHH_02799, JJOIKOHH_00001, JJOIKOHH_04484, JJOIKOHH_04579, JJOIKOHH_03991, JJOIKOHH_03267, JJOIKOHH_04617, JJOIKOHH_00377, JJOIKOHH_00211, JJOIKOHH_04701, JJOIKOHH_00189, JJOIKOHH_02880, JJOIKOHH_00910, JJOIKOHH_01715, JJOIKOHH_04489